One subsystem of . (ModelSEED/MicrobiomeNotebooks), a genome-scale metabolic model of Collinsella stercoris DSM 13279: 8 reactions and 2 genes.
The model file names no subsystems; reactions are grouped by the subsystem or pathway that their identifiers have in BiGG, VMH, KEGG or MetaCyc, so a group may be only a fragment of its pathway.

- NADP + Glycerol-3-phosphate <-> NADPH + H+ + Glycerone-phosphate in the cytosol. sn-Glycerol-3-phosphate:NADP+ 2-oxidoreductase (EC 1.1.1.94), encoded by NCAOKI_08725.
- NAD + Glycerol-3-phosphate <-> NADH + H+ + Glycerone-phosphate in the cytosol. sn-Glycerol-3-phosphate:NAD+ 2-oxidoreductase (EC 1.1.1.8, 1.1.1.94), encoded by NCAOKI_08725.
- CTP + Glycerol-3-phosphate -> PPi + CDPglycerol in the cytosol. CTP:sn-glycerol-3-phosphate cytidylyltransferase (EC 2.7.7.39), encoded by NCAOKI_02415.
- Glycerol-3-phosphate + Geranylgeranyl diphosphate -> sn-3-O-(Geranylgeranyl)glycerol 1-phosphate + PPi in the cytosol. Geranylgeranyl diphosphate:sn-glyceryl phosphate geranylgeranyltransferase (EC 2.5.1.41), no gene assigned.
- Geranylgeranyl diphosphate + sn-3-O-(Geranylgeranyl)glycerol 1-phosphate -> 2,3-Bis-O-(geranylgeranyl)glycerol 1-phosphate + PPi + H+ in the cytosol. Geranylgeranyl diphosphate:sn-3-O-(geranylgeranyl)glycerol 1-phosphate geranylgeranyltransferase (EC 2.5.1.42), no gene assigned.
- CTP + 2,3-Bis-O-(geranylgeranyl)glycerol 1-phosphate -> PPi + CDP-2,3-bis-O-(geranylgeranyl)-sn-glycerol in the cytosol. CTP:2,3-bis-O-(geranylgeranyl)-sn-glycerol-1-phosphatecytidylyltransferase (EC 2.7.7.67), no gene assigned.
- CDP-2,3-bis-O-(geranylgeranyl)-sn-glycerol + L-Serine -> CMP + H+ + (2S,8S,12E,16E,20E)-2-azaniumyl-13,17,21,25-tetramethyl-5-oxido-8-{[(2E,6E,10E)-3,7,11,15-tetramethylhexadeca-2,6,10,14-tetraen-1-yl]oxy}-4,6,10-trioxa-5-phosphahexacosa-12,16,20,24-tetraen-1-oate 5-oxide in the cytosol. CDP-2,3-bis-O-(geranylgeranyl)-sn-glycerol:L-serine 2,3-bis-O-(geranylgeranyl)-sn-glycerol phosphotransferase (EC 2.7.8.38), no gene assigned.
- 8 NADH + 8 H+ + 2,3-Bis-O-(geranylgeranyl)glycerol 1-phosphate -> 8 NAD + (2S)-2,3-bis{[(3R,7R,11R)-3,7,11,15-tetramethylhexadecyl]oxy}propyl phosphate in the cytosol. 2,3-bis-(O-phytany)l-sn-glycerol 1-phosphate:NAD+ oxidoreductase (EC 1.3.1.101), no gene assigned.

Genes: NCAOKI_08725, NCAOKI_02415

Subsystem: Glycerophospholipid metabolism